Valine, leucine and isoleucine degradation in an organism or community that the file does not name
Subsystem of I3M07 (sirno/misosoup), a genome-scale metabolic model of an organism or community that the file does not name. It holds 6 reactions and 3 genes.
The model file names no subsystems; reactions are grouped by the subsystem or pathway that their identifiers have in BiGG, VMH, KEGG or MetaCyc, so a group may be only a fragment of its pathway.

1. 2 Methylprop 2 enoyl CoA  2 Methylbut 2 enoyl CoA, EC 4.2.1.17
   H2O + Trans-2-Methylbut-2-enoyl-CoA <-> (S)-3-Hydroxy-2-methylbutyryl-CoA  (cytosol)
   Genes: SEED_fig_6666666_304750_peg_3102

2. 3 hydroxyacyl CoA dehydrogenase  2 Methylacetoacetyl CoA, EC 1.1.1.35
   NAD+ + (S)-3-Hydroxy-2-methylbutyryl-CoA <-> H+ + NADH + 2-Methyl-3-acetoacetyl-CoA  (cytosol)

3. 2-Methylacetyl-CoA thiolase, EC 2.3.1.9
   CoA + 2-Methyl-3-acetoacetyl-CoA -> Acetyl-CoA + Propanoyl-CoA  (cytosol)
   Genes: SEED_fig_6666666_304750_peg_3029

4. 2-oxoisovalerate dehydrogenase (acylating; 4-methyl-2-oxopentaoate), EC 1.2.1.25
   4-Methyl-2-oxopentanoate + CoA + NAD+ -> CO2 + NADH + Isovaleryl-CoA  (cytosol)
   Genes: SEED_fig_6666666_304750_peg_3168

5. 2-oxoisovalerate dehydrogenase (acylating; 3-methyl-2-oxobutanoate), EC 1.2.1.25
   3-Methyl-2-oxobutanoate + CoA + NAD+ -> CO2 + NADH + Isobutyryl-CoA  (cytosol)
   Genes: SEED_fig_6666666_304750_peg_3168

6. 2-oxoisovalerate dehydrogenase (acylating; 3-methyl-2-oxopentanoate), EC 1.2.1.25
   (S)-3-Methyl-2-oxopentanoate + CoA + NAD+ -> CO2 + NADH + 2-Methylbutanoyl-CoA  (cytosol)
   Genes: SEED_fig_6666666_304750_peg_3168